# Taurine and hypotaurine metabolism - Maribacter sp. 1_2014MBL_MicDiv
KEGG pathway marm00430
Organism: Maribacter sp. 1_2014MBL_MicDiv (Prokaryotes > Bacteria > Bacteroidota > Maribacter)
Genes are placed on KEGG's reference pathway by orthology. The organism may not use every step.
Class: Metabolism > Metabolism of other amino acids

Phosphate acetyltransferase-acetate kinase pathway, acetyl-CoA => acetate (module M00579, complete in this genome):
Step 1: Acetyl-CoA <=> Acetyl phosphate. Acetyl-CoA + Orthophosphate <=> CoA + Acetyl phosphate (R00230, EC 2.3.1.8). Catalysed by phosphate acetyltransferase: YQ22_01655.
Step 2: Acetyl phosphate <=> Acetate. ATP + Acetate <=> ADP + Acetyl phosphate (R00315, EC 2.7.2.1). Catalysed by acetate kinase: YQ22_01660.

Further reactions:
  Taurine => 5-L-Glutamyl-taurine. (5-L-Glutamyl)-peptide + Taurine <=> Peptide + 5-L-Glutamyl-taurine (R01687, EC 2.3.2.2). Catalysed by gamma-glutamyltranspeptidase / glutathione hydrolase: YQ22_18345.
  L-Alanine <=> Pyruvate. L-Alanine + NAD+ + H2O <=> Pyruvate + Ammonia + NADH + H+ (R00396, EC 1.4.1.1). Catalysed by alanine dehydrogenase: YQ22_06345, YQ22_16805.

Modules complete in this genome:
  Phosphate acetyltransferase-acetate kinase pathway, acetyl-CoA => acetate (M00579)
